A KEGG organism pathway
Organism: Actinobacillus genomosp. 2 (Prokaryotes > Bacteria > other Gammaproteobacteria > Actinobacillus)
Projected from a reference pathway through KEGG orthologs, so not all of it need apply to this organism.

Genes
NYR60_08245: amino acid racemase [K01779; EC 5.1.1.13]

This pathway is Nonribosomal peptide structures - Actinobacillus genomosp. 2.
KEGG pathway agk01054
Class: Metabolism > Metabolism of terpenoids and polyketides
